Cardiolipin Biosynthesis CL(i-15:0/16:0/i-19:0/25:0) (SMP0688443)

Organism: Rattus norvegicus
Category: Metabolite Pathway / Metabolic
Propagated by homology from SMP0236107

Description
Cardiolipin (CL) is an important component of the inner mitochondrial membrane where it constitutes about 20% of the total lipid composition. It is essential for the optimal function of numerous enzymes that are involved in mitochondrial energy metabolism (Wikipedia). Cardiolipin biosynthesis occurs mainly in the mitochondria, but there also exists an alternative synthesis route for CDP-diacylglycerol that takes place in the endoplasmic reticulum. This second route may supplement this pathway. All membrane-localized enzymes are coloured dark green in the image. First, dihydroxyacetone phosphate (or glycerone phosphate) from glycolysis is used by the cytosolic enzyme glycerol-3-phosphate dehydrogenase [NAD(+)] to synthesize sn-glycerol 3-phosphate. Second, the mitochondrial outer membrane enzyme glycerol-3-phosphate acyltransferase esterifies an acyl-group to the sn-1 position of sn-glycerol 3-phosphate to form 1-acyl-sn-glycerol 3-phosphate (lysophosphatidic acid or LPA). Third, the enzyme 1-acyl-sn-glycerol-3-phosphate acyltransferase converts LPA into phosphatidic acid (PA or 1,2-diacyl-sn-glycerol 3-phosphate) by esterifying an acyl-group to the sn-2 position of the glycerol backbone. PA is then transferred to the inner mitochondrial membrane to continue cardiolipin synthesis. Fourth, magnesium-dependent phosphatidate cytidylyltransferase catalyzes the conversion of PA into CDP-diacylglycerol. Fifth, CDP-diacylglycerol--glycerol-3-phosphate 3-phosphatidyltransferase synthesizes phosphatidylglycerophosphate (PGP). Sixth, phosphatidylglycerophosphatase and protein-tyrosine phosphatase dephosphorylates PGP to form phosphatidylglycerol (PG). Last, cardiolipin synthase catalyzes the synthesis of cardiolipin by transferring a phosphatidyl group from a second CDP-diacylglycerol to PG. It requires a divalent metal cation cofactor.

References
PMID 15057822, PMID 22673903, PMID 15489334, PMID 15632090